One subsystem of AGORA2 Comamonas testosteroni NBRC 100989, a genome-scale metabolic model of Comamonas testosteroni NBRC 100989, version 2.01: 10 reactions and 19 genes.

reaction | equation | compartment | EC | gene rule | PMID
L-Asparagine Amidohydrolase / Cyanoamino Acid Metabolism / Nitrogen Metabolism Ec:3.5.1.1 Ec:3.5.1.38 | L-asparagine + H2O → L-aspartate + Ammonium | cytosol | 3.5.1.38 | 1111078.3.1208_15.peg or 1111078.3.2755_15.peg | -
Argininosuccinate Synthase | L-aspartate + ATP + L-citrulline → AMP + N(omega)-(L-Arginino)succinate + H+ + Diphosphate | cytosol | 6.3.4.5 | 1111078.3.2846_23.peg | -
Argininosuccinate Lyase | N(omega)-(L-Arginino)succinate ⇌ L-arginine + Fumarate | cytosol | 4.3.2.1 | 1111078.3.1371_25.peg or 1111078.3.305_26.peg or 1111078.3.3993_26.peg | -
L-aspartate 4-carboxy-lyase (L-alanine-forming) irreversible | L-aspartate + H+ → L-alanine + CO2 | cytosol | - | 1111078.3.304.peg | -
Alanine Racemase | L-alanine ⇌ D-alanine | cytosol | 5.1.1.1 | 1111078.3.3445.peg | -
D-alanine--D-alanine ligase (EC 6.3.2.4) | 2 D-alanine + ATP → ADP + D-Alanyl-D-alanine + H+ + phosphate | cytosol | 6.3.2.4 | - | -
D-Amino acid dehydrogenase | D-alanine + FAD + H2O → FADH2 + Ammonium + Pyruvate | cytosol | 1.4.99.1 | COMTE_RS07800 or COMTE_RS20365 or COMTE_RS07880 | -
ala-L[c]:3-oxopropanoate aminotransferase | 2-methyl-3-oxopropanoate + L-alanine ⇌ (S)-3-aminoisobutyric acid + Pyruvate | cytosol | 2.6.1.18 | COMTE_RS05735 | -
L-aspartase | L-aspartate → Fumarate + Ammonium | cytosol | 4.3.1.1 | COMTE_RS25095 or COMTE_RS10800 | -
Aspartate Transaminase | 2-Oxoglutarate + L-aspartate ⇌ L-glutamate + Oxaloacetate | cytosol | 2.6.1.1 | 1111078.3.1240.peg or 1111078.3.140.peg or 1111078.3.3893.peg or 1111078.3.4584.peg or 1111078.3.63.peg | -

Genes: 1111078.3.3445.peg, 1111078.3.1371_25.peg, 1111078.3.305_26.peg, 1111078.3.3993_26.peg, 1111078.3.2846_23.peg, 1111078.3.304.peg, COMTE_RS25095, COMTE_RS10800, 1111078.3.1240.peg, 1111078.3.140.peg, 1111078.3.3893.peg, 1111078.3.4584.peg, 1111078.3.63.peg, COMTE_RS07800, COMTE_RS20365, COMTE_RS07880, COMTE_RS05735, 1111078.3.1208_15.peg, 1111078.3.2755_15.peg

Subsystem: Alanine and aspartate metabolism